No description (dengxiao01/model_contorl): Glycolysis / Gluconeogenesis
Organism: Saccharolobus solfataricus P2
7 reactions and 6 genes.
The model file names no subsystems; reactions are grouped by the subsystem or pathway that their identifiers have in BiGG, VMH, KEGG or MetaCyc, so a group may be only a fragment of its pathway.

1. mnxr191159, EC 2.7.2.10, 2.7.2.3
   (2R)-3-phospho-glyceroyl phosphate + ADP <=> ATP + (2R)-3-phosphoglycerate  (generic compartment 1)
   Genes: pgk;SSO0527;C22_024
   Rhea 14801, 14802; KEGG R01512; MetaNetX MNXR191159

2. mnxr147145, EC 1.2.1.9, 1.2.1.90
   2 H(+) + (2R)-3-phosphoglycerate + NADPH <=> NADP(+) + D-glyceraldehyde 3-phosphate + H2O  (generic compartment 1)
   Genes: gapN-3;SSO3194
   Rhea 14669, 14670; KEGG R01058; MetaNetX MNXR147145

3. mnxr191945, EC 1.2.1.12, 1.2.1.13, 1.2.1.59
   (2R)-3-phospho-glyceroyl phosphate + H(+) + NADPH <=> NADP(+) + D-glyceraldehyde 3-phosphate + phosphate  (generic compartment 1)
   Genes: gap;agaPD;SSO0528;C22_023
   Rhea 10296, 10297; KEGG R01063; MetaNetX MNXR191945

4. mnxr146574, EC 5.3.1.1
   D-glyceraldehyde 3-phosphate <=> dihydroxyacetone phosphate  (generic compartment 1)
   Genes: tpiA;SSO2592
   Rhea 18585, 18586; KEGG R01015; MetaNetX MNXR146574

5. mnxr191943, EC 1.2.1.12, 1.2.1.13, 1.2.1.59
   NADH + (2R)-3-phospho-glyceroyl phosphate + H(+) <=> D-glyceraldehyde 3-phosphate + NAD(+) + phosphate  (generic compartment 1)
   Genes: gap;agaPD;SSO0528;C22_023
   Rhea 10300, 10301; KEGG R01061; MetaNetX MNXR191943

6. mnxr97932, EC 4.2.1.11
   (2R)-2-phosphoglycerate <=> phosphoenolpyruvate + H2O  (generic compartment 1)
   Genes: eno;SSO0913
   Rhea 10164, 10165; KEGG R00658; MetaNetX MNXR97932

7. mnxr188627, EC 4.1.1.32, 4.1.1.49
   GDP + CO2 + phosphoenolpyruvate <=> GTP + oxaloacetate  (generic compartment 1)
   Genes: pckG;SSO2537
   Rhea 10388, 10389; KEGG R00431; MetaNetX MNXR188627